One subsystem of AGORA2 Salmonella enterica subsp enterica serovar Muenchen str 2009K 0951, a genome-scale metabolic model of Salmonella enterica subsp enterica serovar Muenchen str 2009K 0951, version 2.01: 18 reactions and 30 genes.

1. ADP:alpha-D-aldose-1-phosphate adenylyltransferase
   ADP + beta-L-Aldose 1-phosphate <-> ADP-aldose + hydrogenphosphate  (cytosol)
   Genes: WP_023221921.1

2. Amide hydrolase
   Amide + Water <-> R total + Ammonium  (cytosol)
   Genes: L097_RS00955 or WP_000800208.1

3. cyclic 2,3-diphosphoglycerate synthase
   2,3-bisphosphonato-D-glycerate(5-) + ATP + proton <-> ADP + Cyclic 2,3-bisphospho-D-glycerate + hydrogenphosphate  (cytosol)
   Genes: L097_RS07775 or WP_001219244.1

4. D-Glyceraldehyde 3-phosphate phosphatase
   L-arginine + Glyceraldehyde 3-phosphate <-> proton + L-N2-(2-Carboxyethyl)arginine + hydrogenphosphate  (cytosol)
   Genes: WP_000357288.1 or L097_RS16295

5. Carboxylic Acid Dissociation, EC 4.2.1.1
   Carbon dioxide + Water <-> proton + Bicarbonate  (cytosol)
   Genes: L097_RS17485 or WP_000651591.1

6. Peptidylproline Cis-Trans-Isomerase, EC 5.2.1.8
   Peptidylproline-(Omega=0) <-> Peptidylproline-(Omega=180)  (cytosol)
   Genes: WP_000969434.1 or WP_000861341.1

7. S-Adenosyl-L-Methionine:tRNA Guanine N7-Methyltransferase;, EC 2.1.1.33
   tRNA-Containing-N7-Methylguanine + S-Adenosyl-L-homocysteine + proton <-> tRNA-Guanine + S-Adenosyl-L-methionine  (cytosol)
   Genes: WP_044144367.1 or WP_020437633.1

8. S-Adenosyl-L-Methionine:2- (3-Carboxy-3-Aminopropyl)-L-Histidine Methyltransferase, EC 2.1.1.98
   Peptide-2-[3-Carboxy-3-(Methylammonio)Propyl]-L-Histidine + S-Adenosyl-L-homocysteine + proton <-> Peptide-2-(3-Carboxy-3-Aminopropyl)-L-Histidine + S-Adenosyl-L-methionine  (cytosol)
   Genes: WP_000068733.1

9. Aminoacyl-tRNA Aminoacylhydrolase, EC 3.1.1.29
   N-Substituted-Aminoacyl-tRNA + Water -> N-Substituted-Amino-Acid + tRNA  (cytosol)
   Genes: L097_RS12225

10. 2-Oxo-acid carboxy-lyase
   2-Oxocarboxylate + proton <-> Aldehyde + Carbon dioxide  (cytosol)
   Genes: L097_RS20245

11. primary_alcohol:NAD+ oxidoreductase
   Primary alcohol + Nicotinamide adenine dinucleotide <-> Aldehyde + proton + Nicotinamide adenine dinucleotide - reduced  (cytosol)
   Genes: L097_RS13645 or WP_020437909.1 or WP_000864928.1 or WP_000152557.1 or L097_RS11120 or L097_RS25605

12. alcohol:NAD+ oxidoreductase
   2-Hydroxymethylnaphthalene + Nicotinamide adenine dinucleotide <-> 2-Naphthaldehyde + proton + Nicotinamide adenine dinucleotide - reduced  (cytosol)
   Genes: WP_000864928.1 or WP_020437909.1 or L097_RS13645 or L097_RS25605 or L097_RS11120 or WP_000152557.1

13. alcohol:NAD+ oxidoreductase
   1-Hydroxymethylnaphthalene + Nicotinamide adenine dinucleotide <-> 1-Naphthaldehyde + proton + Nicotinamide adenine dinucleotide - reduced  (cytosol)
   Genes: WP_020437909.1 or L097_RS13645 or WP_000864928.1 or WP_000152557.1 or L097_RS11120 or L097_RS25605

14. Orthophosphoric-monoester phosphohydrolase (alkaline optimum)
   Water + Phosphate monoester <-> proton + alcohol + hydrogenphosphate  (cytosol)
   Genes: WP_020437379.1 or WP_000217910.1

15. NAD+:peptide-diphthamide N-(ADP-D-ribosyl)transferase
   Nicotinamide adenine dinucleotide + Peptide diphthamide <-> proton + Nicotinamide + Peptide N-(ADP-D-ribosyl)diphthamide  (cytosol)
   Genes: L097_RS11540 or WP_000477838.1

16. [Acetyl-CoA carboxylase] phosphate phosphohydrolase
   [Acetyl-CoA carboxylase] phosphate + Water <-> [Acetyl-CoA carboxylase] + proton + hydrogenphosphate  (cytosol)
   Genes: WP_000482224.1

17. Peroxidase (Multiple Substrates), EC 1.11.1.21, 1.11.1.6, 1.11.1.7
   Hydrogen peroxide + methanol -> formaldehyde + 2 Water  (cytosol)
   Genes: (WP_000019105.1 or L097_RS24390 or L097_RS01020) or L097_RS01020

18. Secondary_alcohol:NAD+ oxidoreductase
   Secondary alcohol + Nicotinamide adenine dinucleotide <-> proton + Ketone + Nicotinamide adenine dinucleotide - reduced  (cytosol)
   Genes: L097_RS13645 or WP_020437909.1 or WP_000864928.1 or WP_000152557.1 or L097_RS11120 or L097_RS25605

Subsystem: Miscellaneous